Escherichia_6 (cgj-tang/MAMBO_MCMC_run): Glyoxylate and dicarboxylate metabolism
Organism: an organism or community that the file does not name
15 reactions and 24 genes.
The model file names no subsystems; reactions are grouped by the subsystem or pathway that their identifiers have in BiGG, VMH, KEGG or MetaCyc, so a group may be only a fragment of its pathway.

reaction | equation | compartment | EC | gene rule | PMID
glycolaldehyde:NAD+ oxidoreductase | H2O + NAD + Glycolaldehyde -> NADH + 2 H+ + Glycolate | cytosol_0 | 1.2.1.21 | kb|g.3205.peg.2933 | -
(S)-2-Hydroxy-acid:oxygen 2-oxidoreductase | O2 + Glycolate -> H2O2 + Glyoxalate | cytosol_0 | 1.1.3.15 | unknown gene and (kb|g.3205.peg.3210) | -
Glyoxylate carboxy-lyase (dimerizing) | 2 Glyoxalate + H+ -> CO2 + Tartronate semialdehyde | cytosol_0 | 4.1.1.47 | kb|g.3205.peg.1137 | -
Glycerate NAD oxidoreductase | NAD + Glycerate <-> NADH + H+ + Tartronate semialdehyde | cytosol_0 | 1.1.1.60 | (kb|g.3205.peg.4716) or (kb|g.3205.peg.1722) | -
Glycerate NADP oxidoreductase | NADP + Glycerate <-> NADPH + H+ + Tartronate semialdehyde | cytosol_0 | 1.1.1.60 | (kb|g.3205.peg.4716) or (kb|g.3205.peg.1722) | -
Hydroxypyruvate ketol-isomerase | Hydroxypyruvate <-> Tartronate semialdehyde | cytosol_0 | 5.3.1.22 | (kb|g.3205.peg.4675) or (kb|g.3205.peg.1717) | -
4-Hydroxy-2-oxoglutarate glyoxylate-lyase | 4-Hydroxy-2-oxoglutarate <-> Pyruvate + Glyoxalate | cytosol_0 | 4.1.3.16, 4.1.3.42 | (kb|g.3205.peg.3372) and (kb|g.3205.peg.3372) | -
Isocitrate glyoxylate-lyase | Isocitrate <-> Succinate + Glyoxalate | cytosol_0 | 4.1.3.1 | kb|g.3205.peg.1531 | -
R Tartrate hydro lyase | Tartrate -> H2O + Oxaloacetate | cytosol_0 | 4.2.1.32 | (kb|g.3205.peg.3072) or (kb|g.3205.peg.3754) | -
hydrogen-peroxide:hydrogen-peroxide oxidoreductase | 2 H2O2 -> 2 H2O + O2 | cytosol_0 | 1.11.1.21, 1.11.1.6 | (kb|g.3205.peg.641) or (kb|g.3205.peg.3746) | -
tartrate dehydrogenase | NAD + Tartrate <-> NADH + H+ + Oxaloglycolate | cytosol_0 | 1.1.1.93 | (kb|g.3205.peg.3109) and (kb|g.3205.peg.3109) | -
meso-Tartaric acid:NAD+ oxidoreductase | NAD + meso-Tartrate <-> NADH + H+ + Oxaloglycolate | cytosol_0 | 1.1.1.93 | (kb|g.3205.peg.3109) and (kb|g.3205.peg.3109) | -
2-Phosphoglycolate phosphohydrolase | H2O + 2-Phosphoglycolate -> Phosphate + H+ + Glycolate | cytosol_0 | 3.1.3.18 | kb|g.3205.peg.4260 | -
10-Formyltetrahydrofolate amidohydrolase | H2O + 10-Formyltetrahydrofolate -> Formate + H+ + Tetrahydrofolate | cytosol_0 | 3.5.1.10 | kb|g.3205.peg.4909 | -
Formate:NAD+ oxidoreductase | NAD + Formate -> NADH + CO2 | cytosol_0 | 1.17.1.9, 1.2.1.2 | (kb|g.3205.peg.3237) or (kb|g.3205.peg.3846) or (kb|g.3205.peg.696) or (kb|g.3205.peg.905) or (kb|g.3205.peg.846) or (kb|g.3205.peg.3842) or (kb|g.3205.peg.1955) or (kb|g.3205.peg.1114) | -